Selenoamino acid metabolism in an organism or community that the file does not name
Subsystem of SRR9219922.asm1 (Gibbons-Lab/2021_microbiome_course_data), a genome-scale metabolic model of an organism or community that the file does not name. It holds 4 reactions and 4 genes.
The model file names no subsystems; reactions are grouped by the subsystem or pathway that their identifiers have in BiGG, VMH, KEGG or MetaCyc, so a group may be only a fragment of its pathway.

- ATP + H+ + Selenate → Adenylylselenate + Diphosphate in the cytosol. Selenate adenylyltransferase (EC 2.7.7.4), encoded by k141_97_10 and k141_97_9. MetaNetX MNXR104310.
- Adenylylselenate + ATP → 3'-Phosphoadenylylselenate + ADP + H+ in the cytosol. Adenylyl-selenate kinase (EC 2.7.1.25), encoded by k141_97_10 and k141_97_9. MetaNetX MNXR95491.
- O-Acetyl-L-serine + Selenide → Acetate + Selenocysteine in the cytosol. O3-Acetyl-L-serine acetate-lyase (adding hydrogen sulfide), cytosol (EC 2.5.1.47), encoded by k141_191_3. KEGG R03601; MetaNetX MNXR95414.
- NADPH + Selenocysteine → L-Alanine + NADP+ + Selenide in the cytosol. Selenocysteine lyase (nadph), encoded by k141_355_5. MetaNetX MNXR104313.